Pathway: Microbial metabolism in diverse environments - Octadecabacter temperatus (part 1 of 2)
KEGG pathway otm01120
Organism: Octadecabacter temperatus (Prokaryotes > Bacteria > Alphaproteobacteria > Octadecabacter)
The steps and any description are KEGG's general ones. This genome's genes are matched to them by orthology.
Class: Pathway map

[Ethylmalonyl pathway (module M00373, complete in this genome)]
1) Acetyl-CoA <=> Acetoacetyl-CoA. 2 Acetyl-CoA <=> CoA + Acetoacetyl-CoA (R00238, EC 2.3.1.9). Catalysed by acetyl-CoA C-acetyltransferase: fadA_1 (OSB_22780), fadA_2 (OSB_26190), phbA (OSB_29390).
2) Acetoacetyl-CoA <=> (R)-3-Hydroxybutanoyl-CoA. (R)-3-Hydroxybutanoyl-CoA + NADP+ <=> Acetoacetyl-CoA + NADPH + H+ (R01977, EC 1.1.1.36). Catalysed by acetoacetyl-CoA reductase: phbB (OSB_29380).
3) (R)-3-Hydroxybutanoyl-CoA <=> Crotonoyl-CoA. (R)-3-Hydroxybutanoyl-CoA <=> Crotonoyl-CoA + H2O (R03027, EC 4.2.1.55). Catalysed by 3-hydroxybutyryl-CoA dehydratase: phaJ (OSB_06610).
4) Crotonoyl-CoA <=> (2S)-Ethylmalonyl-CoA. (2S)-Ethylmalonyl-CoA + NADP+ <=> Crotonoyl-CoA + CO2 + NADPH + H+ (R09291, EC 1.3.1.85). Catalysed by crotonyl-CoA carboxylase/reductase: ccrA2 (OSB_04920).
5) (2S)-Ethylmalonyl-CoA <=> (2R)-Ethylmalonyl-CoA (R09979, EC 5.1.99.1). Catalysed by methylmalonyl-CoA/ethylmalonyl-CoA epimerase: OSB_23640.
6) (2R)-Ethylmalonyl-CoA <=> (2S)-Methylsuccinyl-CoA (R09292, EC 5.4.99.63). Catalysed by ethylmalonyl-CoA mutase: mutB (OSB_04900).
7) (2S)-Methylsuccinyl-CoA <=> 2-Methylfumaryl-CoA. (2S)-Methylsuccinyl-CoA + Electron-transferring flavoprotein <=> 2-Methylfumaryl-CoA + Reduced electron-transferring flavoprotein (R09293, EC 1.3.8.12). Catalysed by (2S)-methylsuccinyl-CoA dehydrogenase: mmgC_1 (OSB_02210).
8) 2-Methylfumaryl-CoA <=> L-erythro-3-Methylmalyl-CoA. L-erythro-3-Methylmalyl-CoA <=> 2-Methylfumaryl-CoA + H2O (R05076, EC 4.2.1.148). Catalysed by 2-methylfumaryl-CoA hydratase: OSB_04790.
9) L-erythro-3-Methylmalyl-CoA <=> Propanoyl-CoA + Glyoxylate. Propanoyl-CoA + Glyoxylate <=> L-erythro-3-Methylmalyl-CoA (R00934, EC 4.1.3.24). Catalysed by malyl-CoA/(S)-citramalyl-CoA lyase: mcl1 (OSB_28710).
10) Glyoxylate <=> L-Malyl-CoA. L-Malyl-CoA <=> Acetyl-CoA + Glyoxylate (R00473, EC 4.1.3.24). Catalysed by malyl-CoA/(S)-citramalyl-CoA lyase: mcl1.
11) L-Malyl-CoA <=> (S)-Malate. L-Malyl-CoA + H2O <=> (S)-Malate + CoA (R10612, EC 3.1.2.30). Catalysed by (3S)-malyl-CoA thioesterase: mcl2 (OSB_04760).
12) From the product of step 9: Propanoyl-CoA <=> (S)-Methylmalonyl-CoA. ATP + Propanoyl-CoA + HCO3- <=> ADP + Orthophosphate + (S)-Methylmalonyl-CoA (R01859, EC 6.4.1.3). Catalysed by propionyl-CoA carboxylase alpha subunit: accA1 (OSB_22260); propionyl-CoA carboxylase beta subunit: accD5 (OSB_22310).
13) (S)-Methylmalonyl-CoA <=> (R)-Methylmalonyl-CoA. (R)-Methylmalonyl-CoA <=> (S)-Methylmalonyl-CoA (R02765, EC 5.1.99.1). Catalysed by methylmalonyl-CoA/ethylmalonyl-CoA epimerase: OSB_23640.
14) (R)-Methylmalonyl-CoA <=> Succinyl-CoA (R00833, EC 5.4.99.2). Catalysed by methylmalonyl-CoA mutase: scpA_2 (OSB_22240).

[Pentose phosphate pathway (Pentose phosphate cycle) (module M00004, complete in this genome)]
1) beta-D-Glucose 6-phosphate <=> D-Glucono-1,5-lactone 6-phosphate. beta-D-Glucose 6-phosphate + NADP+ <=> D-Glucono-1,5-lactone 6-phosphate + NADPH + H+ (R02736, EC 1.1.1.363, 1.1.1.49). Catalysed by glucose-6-phosphate 1-dehydrogenase: zwf (OSB_16120). Alternatively: beta-D-Glucose 6-phosphate + NAD+ <=> D-Glucono-1,5-lactone 6-phosphate + NADH + H+ (R10907, EC 1.1.1.363). Catalysed by glucose-6-phosphate 1-dehydrogenase: zwf.
2) D-Glucono-1,5-lactone 6-phosphate <=> 6-Phospho-D-gluconate. D-Glucono-1,5-lactone 6-phosphate + H2O <=> 6-Phospho-D-gluconate (R02035, EC 3.1.1.31). Catalysed by 6-phosphogluconolactonase: pgl (OSB_16110).
3) 6-Phospho-D-gluconate <=> D-Ribulose 5-phosphate. 6-Phospho-D-gluconate + NADP+ <=> D-Ribulose 5-phosphate + CO2 + NADPH + H+ (R01528, EC 1.1.1.44). Catalysed by 6-phosphogluconate dehydrogenase: gndA (OSB_23250). Alternatively: 6-Phospho-D-gluconate + NAD+ <=> D-Ribulose 5-phosphate + CO2 + NADH + H+ (R10221, EC 1.1.1.343). Catalysed by 6-phosphogluconate dehydrogenase: gndA.
4) D-Ribulose 5-phosphate <=> D-Xylulose 5-phosphate (R01529, EC 5.1.3.1). Catalysed by ribulose-phosphate 3-epimerase: rpe (OSB_27040).
5) From the product of step 3: D-Ribulose 5-phosphate <=> D-Ribose 5-phosphate. D-Ribose 5-phosphate <=> D-Ribulose 5-phosphate (R01056, EC 5.3.1.6). Catalysed by ribose 5-phosphate isomerase A: rpiA (OSB_10390); ribose 5-phosphate isomerase B: rpiB (OSB_09620).
6) D-Ribose 5-phosphate + D-Xylulose 5-phosphate <=> Sedoheptulose 7-phosphate + D-Glyceraldehyde 3-phosphate. Sedoheptulose 7-phosphate + D-Glyceraldehyde 3-phosphate <=> D-Ribose 5-phosphate + D-Xylulose 5-phosphate (R01641, EC 2.2.1.1). Catalysed by transketolase: tktA (OSB_16870).
7) Sedoheptulose 7-phosphate + D-Glyceraldehyde 3-phosphate <=> D-Erythrose 4-phosphate + D-Fructose 6-phosphate (R08575, EC 2.2.1.2). Catalysed by transaldolase: tal (OSB_06930).
8) D-Erythrose 4-phosphate + D-Xylulose 5-phosphate <=> D-Fructose 6-phosphate + D-Glyceraldehyde 3-phosphate. D-Fructose 6-phosphate + D-Glyceraldehyde 3-phosphate <=> D-Erythrose 4-phosphate + D-Xylulose 5-phosphate (R01067, EC 2.2.1.1). Catalysed by transketolase: tktA.
9) D-Fructose 6-phosphate <=> alpha-D-Glucose 6-phosphate. alpha-D-Glucose 6-phosphate <=> D-Fructose 6-phosphate (R13199, EC 5.3.1.9). Catalysed by glucose-6-phosphate isomerase: pgi (OSB_16100).
10) alpha-D-Glucose 6-phosphate <=> beta-D-Glucose 6-phosphate (R02739, EC 5.3.1.9). Catalysed by glucose-6-phosphate isomerase: pgi.

[Entner-Doudoroff pathway, glucose-6P => glyceraldehyde-3P + pyruvate (module M00008, complete in this genome)]
1) beta-D-Glucose 6-phosphate <=> D-Glucono-1,5-lactone 6-phosphate. Reaction R02736 (zwf), as in step 1 of module M00004.
2) D-Glucono-1,5-lactone 6-phosphate <=> 6-Phospho-D-gluconate. Reaction R02035 (pgl), as in step 2 of module M00004.
3) 6-Phospho-D-gluconate <=> 2-Dehydro-3-deoxy-6-phospho-D-gluconate. 6-Phospho-D-gluconate <=> 2-Dehydro-3-deoxy-6-phospho-D-gluconate + H2O (R02036, EC 4.2.1.12). Catalysed by phosphogluconate dehydratase: edd (OSB_18970).
4) 2-Dehydro-3-deoxy-6-phospho-D-gluconate <=> D-Glyceraldehyde 3-phosphate + Pyruvate (R05605, EC 4.1.2.14). Catalysed by 2-dehydro-3-deoxyphosphogluconate aldolase / (4S)-4-hydroxy-2-oxoglutarate aldolase: eda (OSB_18980).

[Assimilatory nitrate reduction, nitrate => ammonia (module M00531, complete in this genome)]
1) Nitrate <=> Nitrite. Nitrite + Acceptor + H2O <=> Nitrate + Reduced acceptor (R00798, EC 1.7.99.-). Catalysed by assimilatory nitrate reductase catalytic subunit: nasA (OSB_14720).
2) Nitrite <=> Ammonia. Ammonia + 3 NAD+ + 2 H2O <=> Nitrite + 3 NADH + 3 H+ (R00787, EC 1.7.1.4). Catalysed by nitrite reductase [NAD(P)H] small subunit: nasE (OSB_14710); nitrite reductase [NAD(P)H] large subunit: nasD (OSB_14700). Alternatively: Ammonia + 3 NADP+ + 2 H2O <=> Nitrite + 3 NADPH + 3 H+ (R00789, EC 1.7.1.4). Catalysed by nitrite reductase [NAD(P)H] small subunit: nasE; nitrite reductase [NAD(P)H] large subunit: nasD.

[CAM (Crassulacean acid metabolism), light (module M00169, complete in this genome)]
1) (S)-Malate <=> Pyruvate + CO2. (S)-Malate + NADP+ <=> Pyruvate + CO2 + NADPH + H+ (R00216, EC 1.1.1.40). Catalysed by malate dehydrogenase (oxaloacetate-decarboxylating)(NADP+): maeA (OSB_21690), maeB (OSB_23010), tme (OSB_31970).
2) Pyruvate <=> Phosphoenolpyruvate. ATP + Pyruvate + Orthophosphate <=> AMP + Phosphoenolpyruvate + Diphosphate (R00206, EC 2.7.9.1). Catalysed by pyruvate, orthophosphate dikinase: ppdK (OSB_09690).

[3-Hydroxypropionate bi-cycle (module M00376, partly present)]
1) Acetyl-CoA <=> Malonyl-CoA. ATP + Acetyl-CoA + HCO3- <=> ADP + Orthophosphate + Malonyl-CoA (R00742, EC 6.4.1.2). Catalysed by acetyl-CoA carboxylase, biotin carboxylase subunit: accC (OSB_11780); acetyl-CoA carboxylase carboxyl transferase subunit alpha: accA_1 (OSB_06050), accA_2 (OSB_28810); acetyl-CoA carboxylase carboxyl transferase subunit beta: accD (OSB_01230); acetyl-CoA carboxylase biotin carboxyl carrier protein: accB (OSB_11790).
2) Malonyl-CoA <=> 3-Oxopropanoate. Reaction R00740. No gene is listed for this step.
3) 3-Oxopropanoate <=> 3-Hydroxypropanoate. Reaction R09289. No gene is listed for this step.
4) 3-Hydroxypropanoate <=> 3-Hydroxypropionyl-CoA. Reaction R09286. No gene is listed for this step.
5) 3-Hydroxypropionyl-CoA <=> Propenoyl-CoA. 3-Hydroxypropionyl-CoA <=> Propenoyl-CoA + H2O (R03045, EC 4.2.1.17). Catalysed by 3-hydroxyacyl-CoA dehydrogenase / enoyl-CoA hydratase / 3-hydroxybutyryl-CoA epimerase: fadJ (OSB_22790).
6) Propenoyl-CoA <=> Propanoyl-CoA. Propanoyl-CoA + NADP+ <=> Propenoyl-CoA + NADPH + H+ (R00919, EC 1.3.1.-). Catalysed by acrylyl-CoA reductase (NADPH): acuI (OSB_12940).
7) Propanoyl-CoA <=> (S)-Methylmalonyl-CoA. Reaction R01859 (accA1, accD5), as in step 12 of module M00373.
8) (S)-Methylmalonyl-CoA <=> (R)-Methylmalonyl-CoA. Reaction R02765 (OSB_23640), as in step 13 of module M00373.
9) (R)-Methylmalonyl-CoA <=> Succinyl-CoA. Reaction R00833 (scpA_2), as in step 14 of module M00373.
10) Succinyl-CoA <=> Succinate. Reaction R00406. No gene is listed for this step.
11) Succinate <=> Fumarate. Quinone + Succinate <=> Hydroquinone + Fumarate (R02164, EC 1.3.5.1). Catalysed by succinate dehydrogenase flavoprotein subunit: sdhA (OSB_04820); succinate dehydrogenase iron-sulfur subunit: sdhB (OSB_04850); succinate dehydrogenase cytochrome b subunit: OSB_04800; succinate dehydrogenase membrane anchor subunit: OSB_04810.
12) Fumarate <=> (S)-Malate. (S)-Malate <=> Fumarate + H2O (R01082, EC 4.2.1.2). Catalysed by fumarate hydratase, class II: fumC (OSB_17590).
13) (S)-Malate <=> L-Malyl-CoA. Reaction R00406. No gene is listed for this step.
14) L-Malyl-CoA <=> Acetyl-CoA + Glyoxylate. Reaction R00473 (mcl1), as in step 10 of module M00373.
15) From the product of step 6: Propanoyl-CoA <=> L-erythro-3-Methylmalyl-CoA. Reaction R00934 (mcl1), as in step 9 of module M00373.
16) L-erythro-3-Methylmalyl-CoA <=> 2-Methylfumaryl-CoA. Reaction R05076 (OSB_04790), as in step 8 of module M00373.
17) 2-Methylfumaryl-CoA <=> 3-Methylfumaryl-CoA. Reaction R09283. No gene is listed for this step.
18) 3-Methylfumaryl-CoA <=> (3S)-Citramalyl-CoA. 3-Methylfumaryl-CoA + H2O <=> (3S)-Citramalyl-CoA (R09282, EC 4.2.1.153). Catalysed by 3-methylfumaryl-CoA hydratase: OSB_01640.
19) (3S)-Citramalyl-CoA <=> Acetyl-CoA + Pyruvate (R00237, EC 4.1.3.25). Catalysed by malyl-CoA/(S)-citramalyl-CoA lyase: mcl1.

[Reductive pentose phosphate cycle (Calvin cycle) (module M00165, partly present)]
1) CO2 + D-Ribulose 1,5-bisphosphate <=> 3-Phospho-D-glycerate. Reaction R00024. No gene is listed for this step.
2) 3-Phospho-D-glycerate <=> 3-Phospho-D-glyceroyl phosphate. ATP + 3-Phospho-D-glycerate <=> ADP + 3-Phospho-D-glyceroyl phosphate (R01512, EC 2.7.2.3). Catalysed by phosphoglycerate kinase: pgk (OSB_19320).
3) 3-Phospho-D-glyceroyl phosphate <=> D-Glyceraldehyde 3-phosphate. D-Glyceraldehyde 3-phosphate + Orthophosphate + NAD+ <=> 3-Phospho-D-glyceroyl phosphate + NADH + H+ (R01061, EC 1.2.1.12). Catalysed by glyceraldehyde 3-phosphate dehydrogenase (phosphorylating): gap (OSB_16900), gapA (OSB_16930).
4) D-Glyceraldehyde 3-phosphate <=> Glycerone phosphate (R01015, EC 5.3.1.1). Catalysed by triosephosphate isomerase (TIM): tpiA (OSB_17510).
5) D-Glyceraldehyde 3-phosphate + Glycerone phosphate <=> D-Fructose 1,6-bisphosphate. D-Fructose 1,6-bisphosphate <=> Glycerone phosphate + D-Glyceraldehyde 3-phosphate (R01068, EC 4.1.2.13). Catalysed by fructose-bisphosphate aldolase, class I: fda (OSB_19330); fructose-bisphosphate aldolase, class II: fba (OSB_26470).
6) D-Fructose 1,6-bisphosphate <=> D-Fructose 6-phosphate. D-Fructose 1,6-bisphosphate + H2O <=> D-Fructose 6-phosphate + Orthophosphate (R00762, EC 3.1.3.11). Catalysed by fructose-1,6-bisphosphatase II / sedoheptulose-1,7-bisphosphatase: glpX (OSB_22590).
7) D-Fructose 6-phosphate + D-Glyceraldehyde 3-phosphate <=> D-Erythrose 4-phosphate + D-Xylulose 5-phosphate. Reaction R01067 (tktA), as in step 8 of module M00004.
8) D-Erythrose 4-phosphate + Glycerone phosphate <=> Sedoheptulose 1,7-bisphosphate. Sedoheptulose 1,7-bisphosphate <=> Glycerone phosphate + D-Erythrose 4-phosphate (R01829, EC 4.1.2.13). Catalysed by fructose-bisphosphate aldolase, class I: fda; fructose-bisphosphate aldolase, class II: fba.
9) From the product of step 7: D-Erythrose 4-phosphate + D-Fructose 6-phosphate <=> Sedoheptulose 7-phosphate + D-Glyceraldehyde 3-phosphate. Reaction R08575 (tal), as in step 7 of module M00004.
10) From the product of step 8: Sedoheptulose 1,7-bisphosphate <=> Sedoheptulose 7-phosphate. Sedoheptulose 1,7-bisphosphate + H2O <=> Sedoheptulose 7-phosphate + Orthophosphate (R01845, EC 3.1.3.11, 3.1.3.37). Catalysed by fructose-1,6-bisphosphatase II / sedoheptulose-1,7-bisphosphatase: glpX.
11) Sedoheptulose 7-phosphate + D-Glyceraldehyde 3-phosphate <=> D-Ribose 5-phosphate + D-Xylulose 5-phosphate. Reaction R01641 (tktA), as in step 6 of module M00004.
12) D-Ribose 5-phosphate <=> D-Ribulose 5-phosphate. Reaction R01056 (rpiA, rpiB), as in step 5 of module M00004.
13) From the product of step 11: D-Xylulose 5-phosphate <=> D-Ribulose 5-phosphate. Reaction R01529 (rpe), as in step 4 of module M00004.
14) D-Ribulose 5-phosphate <=> D-Ribulose 1,5-bisphosphate. Reaction R01523. No gene is listed for this step.

[Methylaspartate cycle (module M00740, partly present)]
1) Oxaloacetate + Acetyl-CoA <=> Citrate. Citrate + CoA <=> Acetyl-CoA + H2O + Oxaloacetate (R00351, EC 2.3.3.1). Catalysed by citrate synthase: gltA (OSB_16680).
2) Citrate <=> cis-Aconitate. Citrate <=> cis-Aconitate + H2O (R01325, EC 4.2.1.3). Catalysed by aconitate hydratase 2 / 2-methylisocitrate dehydratase: acnB (OSB_33140); aconitate hydratase A / 2-methylisocitrate dehydratase: acnA (OSB_19920).
3) cis-Aconitate <=> Isocitrate. Isocitrate <=> cis-Aconitate + H2O (R01900, EC 4.2.1.3). Catalysed by aconitate hydratase 2 / 2-methylisocitrate dehydratase: acnB; aconitate hydratase A / 2-methylisocitrate dehydratase: acnA.
4) Isocitrate <=> Oxalosuccinate. Isocitrate + NADP+ <=> Oxalosuccinate + NADPH + H+ (R01899, EC 1.1.1.42). Catalysed by isocitrate dehydrogenase: icd_1 (OSB_03930), icd_2 (OSB_13380).
5) Oxalosuccinate <=> 2-Oxoglutarate. Oxalosuccinate <=> 2-Oxoglutarate + CO2 (R00268, EC 1.1.1.42). Catalysed by isocitrate dehydrogenase: icd_1, icd_2.
6) 2-Oxoglutarate <=> L-Glutamate. L-Glutamate + NADP+ + H2O <=> 2-Oxoglutarate + Ammonia + NADPH + H+ (R00248, EC 1.4.1.13, 1.4.1.3). Catalysed by glutamate dehydrogenase (NAD(P)+): gdhA_1 (OSB_17930), gdhA_2 (OSB_22500); glutamate synthase (NADPH) large chain: gltB (OSB_31310); glutamate synthase (NADPH) small chain: gltD_2 (OSB_31330).
7) L-Glutamate <=> L-threo-3-Methylaspartate. Reaction R00262. No gene is listed for this step.
8) L-threo-3-Methylaspartate <=> Mesaconate. Reaction R03696. No gene is listed for this step.
9) Mesaconate <=> 2-Methylfumaryl-CoA. Reaction R10904. No gene is listed for this step.
10) 2-Methylfumaryl-CoA <=> L-erythro-3-Methylmalyl-CoA. Reaction R05076 (OSB_04790), as in step 8 of module M00373.
11) L-erythro-3-Methylmalyl-CoA <=> Glyoxylate. Reaction R00934 (mcl1), as in step 9 of module M00373.
12) Glyoxylate + Acetyl-CoA <=> L-Malyl-CoA. Reaction R00473 (mcl1), as in step 10 of module M00373.
13) L-Malyl-CoA <=> (S)-Malate. Reaction R10612 (mcl2), as in step 11 of module M00373.
14) (S)-Malate <=> Oxaloacetate. (S)-Malate + NAD+ <=> Oxaloacetate + NADH + H+ (R00342, EC 1.1.1.37). Catalysed by malate dehydrogenase: mdh (OSB_04730).

[Reductive citrate cycle (Arnon-Buchanan cycle) (module M00173, partly present)]
1) Acetyl-CoA <=> Pyruvate. Reaction R01196 or R10866. No gene is listed for this step.
2) Pyruvate <=> Phosphoenolpyruvate. Reaction R00206 (ppdK), as in step 2 of module M00169.
3) Phosphoenolpyruvate <=> Oxaloacetate. Reaction R00345. No gene is listed for this step.
* Alternative to steps 2-3: Pyruvate <=> Oxaloacetate. ATP + Pyruvate + HCO3- <=> ADP + Orthophosphate + Oxaloacetate (R00344, EC 6.4.1.1). Catalysed by pyruvate carboxylase: cfiB (OSB_10810).
4) Oxaloacetate <=> (S)-Malate. Reaction R00342 (mdh), as in step 14 of module M00740.
5) (S)-Malate <=> Fumarate. Reaction R01082 (fumC), as in step 12 of module M00376.
6) Fumarate <=> Succinate. Reaction R02164 (sdhA, sdhB, OSB_04800, OSB_04810), as in step 11 of module M00376.
7) Succinate <=> Succinyl-CoA. ATP + Succinate + CoA <=> ADP + Orthophosphate + Succinyl-CoA (R00405, EC 6.2.1.5). Catalysed by succinyl-CoA synthetase alpha subunit: sucD (OSB_04660); succinyl-CoA synthetase beta subunit: sucC (OSB_04690).
8) Succinyl-CoA <=> 2-Oxoglutarate. Reaction R01197. No gene is listed for this step.
9) 2-Oxoglutarate <=> Isocitrate. Isocitrate + NADP+ <=> 2-Oxoglutarate + CO2 + NADPH + H+ (R00267, EC 1.1.1.42). Catalysed by isocitrate dehydrogenase: icd_1, icd_2.
10) Isocitrate <=> cis-Aconitate. Reaction R01900 (acnB, acnA), as in step 3 of module M00740.
11) cis-Aconitate <=> Citrate. Reaction R01325 (acnB, acnA), as in step 2 of module M00740.
12) Citrate <=> (3S)-Citryl-CoA. Reaction R01322. No gene is listed for this step.
13) (3S)-Citryl-CoA <=> Oxaloacetate + Acetyl-CoA. Reaction R00354. No gene is listed for this step.

[Formaldehyde assimilation, serine pathway (module M00346, partly present)]
1) Glycine <=> L-Serine. 5,10-Methylenetetrahydrofolate + Glycine + H2O <=> Tetrahydrofolate + L-Serine (R00945, EC 2.1.2.1). Catalysed by glycine hydroxymethyltransferase: glyA1 (OSB_23070), OSB_33080.
2) L-Serine <=> Hydroxypyruvate. L-Serine + Glyoxylate <=> Hydroxypyruvate + Glycine (R00588, EC 2.6.1.45). Catalysed by alanine-glyoxylate transaminase / serine-glyoxylate transaminase / serine-pyruvate transaminase: OSB_08310.
3) Hydroxypyruvate <=> D-Glycerate. D-Glycerate + NAD+ <=> Hydroxypyruvate + NADH + H+ (R01388, EC 1.1.1.26, 1.1.1.81). Catalysed by glyoxylate reductase: OSB_05310; glyoxylate/hydroxypyruvate reductase: ghrA (OSB_26000).
4) D-Glycerate <=> 2-Phospho-D-glycerate. D-Glycerate + ATP <=> 2-Phospho-D-glycerate + ADP (R08572, EC 2.7.1.165). Catalysed by glycerate 2-kinase: ttuD_1 (OSB_03590), ttuD_2 (OSB_26830).
5) 2-Phospho-D-glycerate <=> Phosphoenolpyruvate. 2-Phospho-D-glycerate <=> Phosphoenolpyruvate + H2O (R00658, EC 4.2.1.11). Catalysed by enolase 1/2/3: eno (OSB_16380).
6) Phosphoenolpyruvate <=> Oxaloacetate. Reaction R00345. No gene is listed for this step.
7) Oxaloacetate <=> (S)-Malate. Reaction R00342 (mdh), as in step 14 of module M00740.
8) (S)-Malate <=> L-Malyl-CoA. Reaction R01256. No gene is listed for this step.
9) L-Malyl-CoA <=> Glyoxylate. Reaction R00473 (mcl1), as in step 10 of module M00373.
10) Glyoxylate <=> Glycine. Reaction R00588 (OSB_08310), as in step 2 of module M00346.

[Lysine degradation, bacteria, L-lysine => glutarate => succinate/acetyl-CoA (module M00957, partly present)]
1) L-Lysine <=> 5-Aminopentanamide. Reaction R00449. No gene is listed for this step.
2) 5-Aminopentanamide <=> 5-Aminopentanoate. 5-Aminopentanamide + H2O <=> 5-Aminopentanoate + Ammonia (R02273, EC 3.5.1.30). Catalysed by 5-aminopentanamidase: ramA (OSB_15800).
3) 5-Aminopentanoate <=> 5-Oxopentanoate. Reaction R02274. No gene is listed for this step.
4) 5-Oxopentanoate <=> Glutarate. 5-Oxopentanoate + NAD+ + H2O <=> Glutarate + NADH + H+ (R02401, EC 1.2.1.20). Catalysed by succinate-semialdehyde dehydrogenase / glutarate-semialdehyde dehydrogenase: davD (OSB_27230).
5) Glutarate + 2-Oxoglutarate <=> (S)-2-Hydroxyglutarate + Succinate. Reaction R12216. No gene is listed for this step.
6) (S)-2-Hydroxyglutarate <=> 2-Oxoglutarate. Reaction R12217. No gene is listed for this step.
7) From the product of step 4: Glutarate <=> Glutaryl-CoA. Glutarate + Succinyl-CoA <=> Glutaryl-CoA + Succinate (R13035, EC 2.8.3.-). Catalysed by glutaryl-CoA transferase: bbsF_2 (OSB_30760).
8) Glutaryl-CoA <=> Crotonoyl-CoA. Glutaryl-CoA + Electron-transferring flavoprotein <=> Crotonoyl-CoA + Reduced electron-transferring flavoprotein + CO2 (R02488, EC 1.3.8.6). Catalysed by glutaryl-CoA dehydrogenase: mmgC_2 (OSB_05830), acdA (OSB_20120).
9) Crotonoyl-CoA <=> (S)-3-Hydroxybutanoyl-CoA. (S)-3-Hydroxybutanoyl-CoA <=> Crotonoyl-CoA + H2O (R03026, EC 4.2.1.17). Catalysed by 3-hydroxyacyl-CoA dehydrogenase / enoyl-CoA hydratase / 3-hydroxybutyryl-CoA epimerase: fadJ.
10) (S)-3-Hydroxybutanoyl-CoA <=> Acetoacetyl-CoA. (S)-3-Hydroxybutanoyl-CoA + NAD+ <=> Acetoacetyl-CoA + NADH + H+ (R01975, EC 1.1.1.35). Catalysed by 3-hydroxyacyl-CoA dehydrogenase / enoyl-CoA hydratase / 3-hydroxybutyryl-CoA epimerase: fadJ; 3-hydroxyacyl-CoA dehydrogenase: fadB (OSB_11930).
11) Acetoacetyl-CoA <=> Acetyl-CoA. Reaction R00238 (fadA_1, fadA_2, phbA), as in step 1 of module M00373.

[Galacturonate degradation, bacteria, galacturonate => pyruvate + glyceraldehyde-3P (module M00631, partly present)]
1) D-Galacturonate <=> D-Tagaturonate (R01983, EC 5.3.1.12). Catalysed by glucuronate isomerase: uxaC_1 (OSB_21300).
2) D-Tagaturonate <=> D-Altronate. Reaction R02555. No gene is listed for this step.
3) D-Altronate <=> 2-Dehydro-3-deoxy-D-gluconate. Reaction R01540. No gene is listed for this step.
4) 2-Dehydro-3-deoxy-D-gluconate <=> 2-Dehydro-3-deoxy-6-phospho-D-gluconate. ATP + 2-Dehydro-3-deoxy-D-gluconate <=> ADP + 2-Dehydro-3-deoxy-6-phospho-D-gluconate (R01541, EC 2.7.1.45). Catalysed by 2-dehydro-3-deoxygluconokinase: kdgK_2 (OSB_21280).
5) 2-Dehydro-3-deoxy-6-phospho-D-gluconate <=> Pyruvate + D-Glyceraldehyde 3-phosphate. Reaction R05605 (eda), as in step 4 of module M00008.

[Dimethylsulfoniopropionate (DMSP) degradation, demethylation pathway, DMSP => methanethiol (module M00990, partly present)]
1) S,S-Dimethyl-beta-propiothetin <=> 3-(Methylthio)propanoate. S,S-Dimethyl-beta-propiothetin + Tetrahydrofolate <=> 3-(Methylthio)propanoate + 5-Methyltetrahydrofolate (R10333, EC 2.1.1.269). Catalysed by dimethylsulfoniopropionate demethylase: dmdA (OSB_12930).
2) 3-(Methylthio)propanoate <=> 3-(Methylthio)propanoyl-CoA. ATP + 3-(Methylthio)propanoate + CoA <=> AMP + Diphosphate + 3-(Methylthio)propanoyl-CoA (R10820, EC 6.2.1.44). Catalysed by 3-(methylthio)propionyl---CoA ligase: OSB_22900.
3) 3-(Methylthio)propanoyl-CoA <=> 3-(Methylthio)acryloyl-CoA. 3-(Methylthio)propanoyl-CoA + Acceptor <=> 3-(Methylthio)acryloyl-CoA + Reduced acceptor (R11130, EC 1.3.99.41). Catalysed by 3-(methylsulfanyl)propanoyl-CoA dehydrogenase: mmgC_3 (OSB_22750), mmgC_4 (OSB_29140).
4) 3-(Methylthio)acryloyl-CoA <=> Methanethiol + Acetaldehyde. Reaction R10936. No gene is listed for this step.

[Ectoine degradation, ectoine => aspartate (module M00919, partly present)]
1) Ectoine <=> N(alpha)-Acetyl-L-2,4-diaminobutyrate. Ectoine + H2O <=> N(alpha)-Acetyl-L-2,4-diaminobutyrate (R09800, EC 3.5.4.44). Catalysed by ectoine hydrolase: OSB_17100.
2) N(alpha)-Acetyl-L-2,4-diaminobutyrate <=> L-2,4-Diaminobutanoate. Reaction R09801. No gene is listed for this step.
3) L-2,4-Diaminobutanoate <=> L-Aspartate 4-semialdehyde. L-Glutamate + L-Aspartate 4-semialdehyde <=> 2-Oxoglutarate + L-2,4-Diaminobutanoate (R06977, EC 2.6.1.76). Catalysed by L-2,4-diaminobutyrate transaminase: tpa_1 (OSB_17110).
4) L-Aspartate 4-semialdehyde <=> L-Aspartate. Reaction R09805. No gene is listed for this step.

[Further reactions]
* trans-Cinnamate <=> cis-3-(3-Carboxyethenyl)-3,5-cyclohexadiene-1,2-diol. trans-Cinnamate + Oxygen + NADH + H+ <=> cis-3-(3-Carboxyethenyl)-3,5-cyclohexadiene-1,2-diol + NAD+ (R06783, EC 1.14.12.19). Catalysed by 3-phenylpropionate/trans-cinnamate dioxygenase ferredoxin reductase component: fdr (OSB_01410).
* 2-(1,2-Epoxy-1,2-dihydrophenyl)acetyl-CoA <=> 2-Oxepin-2(3H)-ylideneacetyl-CoA (R09837, EC 5.3.3.18). Catalysed by 2-(1,2-epoxy-1,2-dihydrophenyl)acetyl-CoA isomerase: paaG (OSB_16700).
* 3-Oxo-5,6-dehydrosuberyl-CoA <=> 5-Carboxy-2-pentenoyl-CoA. 3-Oxo-5,6-dehydrosuberyl-CoA + CoA <=> 5-Carboxy-2-pentenoyl-CoA + Acetyl-CoA (R09839, EC 2.3.1.223). Catalysed by 2-(1,2-epoxy-1,2-dihydrophenyl)acetyl-CoA isomerase: paaG.
* 5-Carboxy-2-pentenoyl-CoA <=> (3S)-3-Hydroxyadipyl-CoA. 5-Carboxy-2-pentenoyl-CoA + H2O <=> (3S)-3-Hydroxyadipyl-CoA (R06942, EC 4.2.1.17). Catalysed by 3-hydroxyacyl-CoA dehydrogenase / enoyl-CoA hydratase / 3-hydroxybutyryl-CoA epimerase: fadJ.
* (3S)-3-Hydroxyadipyl-CoA <=> 3-Oxoadipyl-CoA. (3S)-3-Hydroxyadipyl-CoA + NAD+ <=> 3-Oxoadipyl-CoA + NADH + H+ (R06941, EC 1.1.1.157, 1.1.1.35). Catalysed by 3-hydroxybutyryl-CoA dehydrogenase: mmgB_1 (OSB_02320), mmgB_2 (OSB_05970), mmgB_3 (OSB_26600); 3-hydroxyacyl-CoA dehydrogenase / enoyl-CoA hydratase / 3-hydroxybutyryl-CoA epimerase: fadJ.
* Acetate <=> Acetyl phosphate. ATP + Acetate <=> ADP + Acetyl phosphate (R00315, EC 2.7.2.1). Catalysed by acetate kinase: ackA (OSB_27950).
* Acetate <=> Acetyl-CoA. ATP + Acetate + CoA <=> AMP + Diphosphate + Acetyl-CoA (R00235, EC 6.2.1.1). Catalysed by acetyl-CoA synthetase: acsA_1 (OSB_11810).
* Formate + Tetrahydrofolate <=> 10-Formyltetrahydrofolate. Tetrahydrofolate + Formate + ATP <=> ADP + Orthophosphate + 10-Formyltetrahydrofolate (R00943, EC 6.3.4.3). Catalysed by formate--tetrahydrofolate ligase: fhs (OSB_07200).
* 10-Formyltetrahydrofolate <=> 5,10-Methenyltetrahydrofolate. 5,10-Methenyltetrahydrofolate + H2O <=> 10-Formyltetrahydrofolate + H+ (R01655, EC 3.5.4.9). Catalysed by methylenetetrahydrofolate dehydrogenase (NADP+) / methenyltetrahydrofolate cyclohydrolase: folD (OSB_07210).
* 5,10-Methenyltetrahydrofolate <=> 5,10-Methylenetetrahydrofolate. 5,10-Methylenetetrahydrofolate + NADP+ <=> 5,10-Methenyltetrahydrofolate + NADPH (R01220, EC 1.5.1.5). Catalysed by methylenetetrahydrofolate dehydrogenase (NADP+) / methenyltetrahydrofolate cyclohydrolase: folD.
* 5,10-Methylenetetrahydrofolate <=> 5-Methyltetrahydrofolate. 5-Methyltetrahydrofolate + NAD+ <=> 5,10-Methylenetetrahydrofolate + NADH + H+ (R07168, EC 1.5.1.54). Catalysed by methylenetetrahydrofolate reductase (NADH): metF (OSB_08380), OSB_14000.
* Maleic acid <=> Fumarate (R01087, EC 5.2.1.1). Catalysed by maleate isomerase: OSB_12060.
* (2R)-3-Sulfolactate <=> 3-Sulfopyruvate. (2R)-3-Sulfolactate + NAD+ <=> 3-Sulfopyruvate + NADH + H+ (R07136, EC 1.1.1.337, 1.1.1.37). Catalysed by malate dehydrogenase: mdh; L-2-hydroxycarboxylate dehydrogenase (NAD+): yjmC (OSB_08100).
* D-Galactonate <=> 2-Dehydro-3-deoxy-D-galactonate. D-Galactonate <=> 2-Dehydro-3-deoxy-D-galactonate + H2O (R03033, EC 4.2.1.6). Catalysed by galactonate dehydratase: dgoD (OSB_24820).
* L-Aspartate <=> 4-Phospho-L-aspartate. ATP + L-Aspartate <=> ADP + 4-Phospho-L-aspartate (R00480, EC 2.7.2.4). Catalysed by aspartate kinase: ask (OSB_07600).
* 4-Phospho-L-aspartate <=> L-Aspartate 4-semialdehyde. L-Aspartate 4-semialdehyde + Orthophosphate + NADP+ <=> 4-Phospho-L-aspartate + NADPH + H+ (R02291, EC 1.2.1.11). Catalysed by aspartate-semialdehyde dehydrogenase: asd2 (OSB_00990).
* Trimethylamine <=> 2-(Methylthio)ethanesulfonate. Trimethylamine + Coenzyme M <=> 2-(Methylthio)ethanesulfonate + Dimethylamine (R09124, EC 2.1.1.250). Catalysed by trimethylamine---corrinoid protein Co-methyltransferase: OSB_08760, OSB_14120, OSB_16320, OSB_26990.
* S,S-Dimethyl-beta-propiothetin <=> Dimethyl sulfide + Acrylic acid (R02574, EC 4.4.1.3). Catalysed by dimethylpropiothetin dethiomethylase: OSB_19780.
* 3-Oxopropanoate <=> Acetyl-CoA. 3-Oxopropanoate + CoA + NAD+ <=> Acetyl-CoA + CO2 + NADH + H+ (R00705, EC 1.2.1.18, 1.2.1.27). Catalysed by malonate-semialdehyde dehydrogenase (acetylating) / methylmalonate-semialdehyde dehydrogenase: mmsA (OSB_16990).
* 3-Oxopropanoate <=> Acetyl-CoA. 3-Oxopropanoate + CoA + NADP+ <=> Acetyl-CoA + CO2 + NADPH + H+ (R00706, EC 1.2.1.18). Catalysed by malonate-semialdehyde dehydrogenase (acetylating) / methylmalonate-semialdehyde dehydrogenase: mmsA.
* Oxaloacetate <=> Phosphoenolpyruvate. ATP + Oxaloacetate <=> ADP + Phosphoenolpyruvate + CO2 (R00341, EC 4.1.1.49). Catalysed by phosphoenolpyruvate carboxykinase (ATP): pckA (OSB_02240).
* Sulfate <=> Adenylyl sulfate. ATP + Sulfate <=> Diphosphate + Adenylyl sulfate (R00529, EC 2.7.7.4). Catalysed by sulfate adenylyltransferase: sat_cysC (OSB_06770).
* 3'-Phosphoadenylyl sulfate <=> Sulfite. Thioredoxin + 3'-Phosphoadenylyl sulfate <=> Thioredoxin disulfide + Sulfite + Adenosine 3',5'-bisphosphate (R02021, EC 1.8.4.8). Catalysed by phosphoadenosine phosphosulfate reductase: cysH_1 (OSB_06760), cysH_2 (OSB_12820).
* Sulfite <=> Hydrogen sulfide. Hydrogen sulfide + 3 NADP+ + 3 H2O <=> Sulfite + 3 NADPH + 3 H+ (R00858, EC 1.8.1.2). Catalysed by sulfite reductase (NADPH) hemoprotein beta-component: sir (OSB_12830).
* 2-Oxo-2,3-dihydrofuran-5-acetate <=> 3-Oxoadipate. 2-Oxo-2,3-dihydrofuran-5-acetate + H2O <=> 3-Oxoadipate (R02991, EC 3.1.1.24). Catalysed by 3-oxoadipate enol-lactonase: catD_1 (OSB_07990), catD_2 (OSB_24780), catD_3 (OSB_26780).
* Thiosulfate <=> Sulfate. Thiosulfate + 5 H2O + 8 Ferricytochrome c <=> 2 Sulfate + 8 Ferrocytochrome c + 10 H+ (R10151). Catalysed by L-cysteine S-thiosulfotransferase: soxA (OSB_13220); L-cysteine S-thiosulfotransferase: OSB_13190; S-sulfosulfanyl-L-cysteine sulfohydrolase: yfkN_1 (OSB_13230); sulfane dehydrogenase subunit SoxC: OSB_13240; sulfur-oxidizing protein SoxY: OSB_13200; sulfur-oxidizing protein SoxZ: OSB_13210; S-disulfanyl-L-cysteine oxidoreductase SoxD: OSB_13250.
* Hydrogen sulfide <=> Sulfur. Hydrogen sulfide + 2 Ferricytochrome c <=> Sulfur + 2 Ferrocytochrome c + 2 H+ (R09499, EC 1.8.2.3). Catalysed by sulfide dehydrogenase [flavocytochrome c] flavoprotein chain: fccB (OSB_13270).
